One subsystem of SRR9220240.asm1 (Gibbons-Lab/2021_microbiome_course_data), a genome-scale metabolic model of an organism or community that the file does not name: 10 reactions and 1 gene.
The model file names no subsystems; reactions are grouped by the subsystem or pathway that their identifiers have in BiGG, VMH, KEGG or MetaCyc, so a group may be only a fragment of its pathway.

1. Toluene monooxygenase  pWW0, EC 1.14.13.-
   H+ + Nicotinamide adenine dinucleotide - reduced + O2 + P-methyltoluene -> 4-methylbenzyl alcohol + H2O + Nicotinamide adenine dinucleotide  (cytosol)

2. Benzyl alcohol dehydrogenase, EC 1.1.1.21, 1.1.1.90
   4-methylbenzyl alcohol + Nicotinamide adenine dinucleotide -> P-methylbenzaldehyde + H+ + Nicotinamide adenine dinucleotide - reduced  (cytosol)

3. Benzaldehyde dehydrogenase, EC 1.2.1.28, 1.2.1.3, 1.2.1.7
   P-methylbenzaldehyde + H2O + Nicotinamide adenine dinucleotide -> 2 H+ + Nicotinamide adenine dinucleotide - reduced + P-toluate  (cytosol)

4. Benzoate 1 2 dioxygenase, EC 1.14.12.-, 1.14.12.10
   H+ + Nicotinamide adenine dinucleotide - reduced + O2 + P-toluate -> Cis-1,2-Dihydroxy-4-methylcyclohexa-3,5-diene-1-carboxylate + Nicotinamide adenine dinucleotide  (cytosol)

5. 1 2 dihydrodihydroxybenzoate dehydrogenase, EC 1.3.1.67
   Cis-1,2-Dihydroxy-4-methylcyclohexa-3,5-diene-1-carboxylate + Nicotinamide adenine dinucleotide -> 4-Methylcatechol + CO2 + Nicotinamide adenine dinucleotide - reduced  (cytosol)

6. Catechol 2 3 dioxygenase, EC 1.13.11.2
   4-Methylcatechol + O2 -> H+ + 2-Hydroxy-5-methyl-cis,cis-muconic semialdehyde  (cytosol)

7. 2 hydroxymuconic semi aldehyde  p xylene, EC 3.7.1.9
   H2O + 2-Hydroxy-5-methyl-cis,cis-muconic semialdehyde -> 2-Hydroxy-cis-hex-2,4-dienoate + Formate + H+  (cytosol)

8. 2 oxopent 4 enoate hydratase p xylene, EC 4.2.1.132, 4.2.1.80
   2-Hydroxy-cis-hex-2,4-dienoate + H2O -> 4-Hydroxy-2-oxohexanoic acid  (cytosol)

9. 4-hydroxy-2-oxopentanoate aldolase(p-xylene), EC 4.1.2.n4, 4.1.3.39, 4.1.3.43
   4-Hydroxy-2-oxohexanoic acid -> Propanal + Pyruvate  (cytosol)
   Genes: k141_728_1

10. Toluene monooxygenase  pWW0, EC 1.14.13, 1.14.13.
   H+ + Nicotinamide adenine dinucleotide - reduced + O2 + Toluene -> Benzyl alcohol + H2O + Nicotinamide adenine dinucleotide  (cytosol)

Subsystem: Aromatic Compounds Degradation, Toluene Pathway